Biosynthesis of ansamycins in Ruminococcus bromii L2-63
Subsystem of Path2Models BMID000000142480, a genome-scale metabolic model of Ruminococcus bromii L2-63. It holds 1 reaction and 2 genes.
The model assigns no subsystems; reactions are grouped by the KEGG pathway of their KEGG reaction, so a group may be only a fragment of its pathway. Arrows are two-way because the pipeline did not curate directions.

reaction | equation | compartment | EC | gene rule | PMID
MNXR60191_i: sedoheptulose-7-phosphate:D-glyceraldehyde-3-phosphate glycolaldehydetransferase | sedoheptulose 7-phosphate(2-) + 1-deoxy-1-imino-D-erythrose 4-phosphate <-> 3-amino-3-deoxy-D-fructose 6-phosphate + D-ribose 5-phosphate | intracellular | 2.2.1.-, 2.2.1.1 | RBR_03400 or RBR_03410 | -

Genes: RBR_03400, RBR_03410